One subsystem of SRR22360817_bin.3 (ParkinsonLab/Chicken_microbiome), a genome-scale metabolic model of an organism or community that the file does not name: 3 reactions and 1 gene.
The model file names no subsystems; reactions are grouped by the subsystem or pathway that their identifiers have in BiGG, VMH, KEGG or MetaCyc, so a group may be only a fragment of its pathway.

1. UDP-N-acetyl-D-glucosamine 2-epimerase, EC 5.1.3.14
   H2O + UDP-N-acetylglucosamine -> UDP + N-Acetyl-D-mannosamine  (cytosol)
   Genes: k141_72808_3598_4695
   KEGG R00414; MetaNetX MNXR105025

2. UDP-N-acetyl-D-glucosamine 2-epimerase, EC 5.1.3.14
   UDP-N-acetylglucosamine <-> UDP-N-acetyl-D-mannosamine  (cytosol)
   Genes: k141_72808_3598_4695
   MetaNetX MNXR105024

3. N-acetyl-D-mannosamine N-acetylmannosaminohydrolase, EC 5.1.3.14
   H2O + UDP-N-acetyl-D-mannosamine -> UDP + N-Acetyl-D-mannosamine  (cytosol)
   Genes: k141_72808_3598_4695
   MetaNetX MNXR107680

Subsystem: poly(ribitol phosphate) wall teichoic acid biosynthesis I (B. subtilis)